One subsystem of AGORA2 Escherichia coli DEC1B, a genome-scale metabolic model of Escherichia coli DEC1B, version 2.01: 9 reactions and 12 genes.

- Fe2+ + Protoporphyrin -> 2 H+ + Protoheme in the cytosol. Ferrochelatase, Cytosol, encoded by BC88_RS21400.
- Farnesyl diphosphate + H2O + Protoheme -> Heme O + Diphosphate in the cytosol. Heme O synthase (EC 2.5.1.-), encoded by BC88_RS21640.
- L-Glutamate 1-semialdehyde <-> 5-Amino-4-oxopentanoate in the cytosol. glutamate-1-semialdehyde aminotransferase (EC 5.4.3.8), encoded by BC88_RS22825.
- 2 5-Amino-4-oxopentanoate -> 2 H2O + H+ + Porphobilinogen in the cytosol. Porphobilinogen Synthase (EC 4.2.1.24), encoded by BC88_RS21915 or WP_000444012.1.
- H2O + 4 Porphobilinogen -> Hydroxymethylbilane + 4 Ammonium in the cytosol. Hydroxymethylbilane Synthase (EC 2.5.1.61, 4.3.1.8), encoded by BC88_RS03960.
- Hydroxymethylbilane -> H2O + Uroporphyrinogen III in the cytosol. Uroporphyrinogen-Iii Synthase (EC 4.2.1.75), encoded by (BC88_RS03965 or WP_000026055.1) or (BC88_RS22000 or WP_000126705.1).
- 4 H+ + Uroporphyrinogen III -> 4 CO2 + Coproporphyrinogen III in the cytosol. Uroporphyrinogen Decarboxylase (Uroporphyrinogen Iii) (EC 4.1.1.37), encoded by BC88_RS02825.
- Coproporphyrinogen III + 2 H+ + O2 -> 2 CO2 + 2 H2O + Protoporphyrinogen IX in the cytosol. Coproporphyrinogen Oxidase (O2 Required) (EC 1.3.3.3), encoded by BC88_RS11170.
- UroporphyrinogenI + 4 H+ -> 4 CO2 + Coproporphyrinogen I in the cytosol. uroporphyrinogen decarboxylase (uroporphyrinogen I) (EC 4.1.1.37), encoded by BC88_RS02825.

Subsystem: Heme synthesis